Pathway: Metabolic pathways - Mycolicibacterium hassiacum (part 9 of 9)
KEGG pathway mhas01100
Organism: Mycolicibacterium hassiacum (Prokaryotes > Bacteria > Actinomycetota > Mycolicibacterium)
Derived from the reference map by orthology, which does not show that the pathway is active here.

[Further reactions]
* Cys-Gly <=> Glycine + L-Cysteine. Cys-Gly + H2O <=> L-Cysteine + Glycine (R00899, EC 3.4.11.1, 3.4.11.2). Catalysed by leucyl aminopeptidase: pepA (MHAS_01495); aminopeptidase N: pepN (MHAS_01138).
* Glutathione <=> (5-L-Glutamyl)-L-amino acid. Glutathione + L-Amino acid <=> Cys-Gly + (5-L-Glutamyl)-L-amino acid (R01262, EC 2.3.2.2). Catalysed by gamma-glutamyltranspeptidase / glutathione hydrolase: ywrD.
* R-S-Glutathione <=> R-S-Cysteinylglycine. R-S-Glutathione + H2O <=> R-S-Cysteinylglycine + L-Glutamate (R03916, EC 2.3.2.2). Catalysed by gamma-glutamyltranspeptidase / glutathione hydrolase: ywrD.
* R-S-Cysteinylglycine <=> S-Substituted L-cysteine. R-S-Cysteinylglycine + H2O <=> S-Substituted L-cysteine + Glycine (R04951, EC 3.4.11.1, 3.4.11.2). Catalysed by leucyl aminopeptidase: pepA; aminopeptidase N: pepN.
* Glutathione disulfide <=> Glutathione. Hydrogen peroxide + 2 Glutathione <=> Glutathione disulfide + 2 H2O (R00274, EC 1.11.1.9). Catalysed by glutathione peroxidase: gpx2 (MHAS_03624).
* Nitroalkane <=> Nitrite. Ethylnitronate + Oxygen + Reduced FMN <=> Acetaldehyde + Nitrite + FMN + H2O (R00025, EC 1.13.12.16). Catalysed by nitronate monooxygenase: MHAS_00425, MHAS_02748, MHAS_02982.
* Peptide <=> L-Proline. Peptide + H2O <=> L-Proline + Peptide (R00135, EC 3.4.11.5). Catalysed by proline iminopeptidase: pip_2 (MHAS_02762).
* L-Asparagine <=> L-Aspartate. L-Asparagine + H2O <=> L-Aspartate + Ammonia (R00485, EC 3.5.1.1). Catalysed by L-asparaginase: ansA (MHAS_02093).
* L-Asparagine <=> L-Aspartate. ATP + L-Aspartate + L-Glutamine + H2O <=> AMP + Diphosphate + L-Asparagine + L-Glutamate (R00578, EC 6.3.5.4). Catalysed by asparagine synthase (glutamine-hydrolysing): asnB_1 (MHAS_01506), asnB_2 (MHAS_02450).
* ITP <=> IMP. ITP + H2O <=> IMP + Diphosphate (R00720, EC 3.6.1.66). Catalysed by XTP/dITP diphosphohydrolase: MHAS_02660; XTP/dITP diphosphohydrolase: MHAS_02660, mazG.
* ITP <=> IDP. ATP + IDP <=> ADP + ITP (R00722, EC 2.7.4.6). Catalysed by nucleoside-diphosphate kinase: ndkA.
* Ethanol <=> Acetaldehyde. Ethanol + NADP+ <=> Acetaldehyde + NADPH + H+ (R00746, EC 1.1.1.2). Catalysed by alcohol dehydrogenase (NADP+): adhc1 (MHAS_00895).
* Ethanol <=> Acetaldehyde. Ethanol + NAD+ <=> Acetaldehyde + NADH + H+ (R00754, EC 1.1.1.1). Catalysed by S-(hydroxymethyl)glutathione dehydrogenase / alcohol dehydrogenase: adhB_2; acetaldehyde dehydrogenase / alcohol dehydrogenase: adhE; alcohol dehydrogenase, propanol-preferring: adhA, adh.
* Dolichyl phosphate D-mannose <=> GDP-mannose + Dolichyl phosphate. GDP-mannose + Dolichyl phosphate <=> GDP + Dolichyl phosphate D-mannose (R01009, EC 2.4.1.83). Catalysed by dolichol-phosphate mannosyltransferase: ppm1 (MHAS_01642).
* D-Ribose <=> D-Ribose 5-phosphate. ATP + D-Ribose <=> ADP + D-Ribose 5-phosphate (R01051, EC 2.7.1.15). Catalysed by ribokinase: rbsK_rbiA (MHAS_01272).
* Butanal <=> Butanoyl-CoA. Butanal + CoA + NAD+ <=> Butanoyl-CoA + NADH + H+ (R01172, EC 1.2.1.10). Catalysed by acetaldehyde dehydrogenase / alcohol dehydrogenase: adhE; acetaldehyde dehydrogenase: mhpF_1, mhpF_2.
* O-Acetyl-L-homoserine <=> L-Homocysteine. O-Acetyl-L-homoserine + Hydrogen sulfide <=> L-Homocysteine + Acetate (R01287, EC 2.5.1.49). Catalysed by O-acetylhomoserine (thiol)-lyase: megL.
* Cob(I)alamin <=> Cobamide coenzyme. ATP + Cob(I)alamin <=> Triphosphate + Cobamide coenzyme (R01492, EC 2.5.1.17). Catalysed by cob(I)alamin adenosyltransferase: MHAS_02698; cob(I)alamin adenosyltransferase: btuR.
* Deoxycytidine <=> dCMP. dCMP + H2O <=> Deoxycytidine + Orthophosphate (R01664, EC 3.1.3.5). Catalysed by 5'-nucleotidase: nagD_1.
* Pyridoxal <=> Pyridoxine. Pyridoxine + NADP+ <=> Pyridoxal + NADPH + H+ (R01708, EC 1.1.1.65). Catalysed by pyridoxine 4-dehydrogenase: gpr (MHAS_03900).
* Pyridoxal <=> Pyridoxamine. Pyridoxamine + H2O + Oxygen <=> Pyridoxal + Ammonia + Hydrogen peroxide (R01710, EC 1.4.3.5). Catalysed by pyridoxamine 5'-phosphate oxidase: pdxH.
* Pyridoxal <=> Pyridoxine. Pyridoxine + Oxygen <=> Pyridoxal + Hydrogen peroxide (R01711, EC 1.4.3.5). Catalysed by pyridoxamine 5'-phosphate oxidase: pdxH.
* (R)-S-Lactoylglutathione <=> (R)-Lactate. (R)-S-Lactoylglutathione + H2O <=> Glutathione + (R)-Lactate (R01736, EC 3.1.2.6). Catalysed by hydroxyacylglutathione hydrolase: gloC_3 (MHAS_02250).
* O-Acetyl-L-homoserine <=> L-Homoserine. Acetyl-CoA + L-Homoserine <=> CoA + O-Acetyl-L-homoserine (R01776, EC 2.3.1.31). Catalysed by homoserine O-acetyltransferase/O-succinyltransferase: metX_1, metX_2.
* O-Acetyl-L-homoserine <=> L-Homocysteine. O-Acetyl-L-homoserine + Thiosulfate + Thioredoxin + H+ <=> L-Homocysteine + Sulfite + Thioredoxin disulfide + Acetate (R02026). Catalysed by cystathionine gamma-synthase: metB; O-acetylhomoserine (thiol)-lyase: megL.
* Imidazole-4-acetaldehyde <=> Imidazole-4-acetate. Imidazole-4-acetaldehyde + NAD+ + H2O <=> Imidazole-4-acetate + NADH + H+ (R04065, EC 1.2.1.3). Catalysed by aldehyde dehydrogenase (NAD+): geoB_1, aldA_1, MHAS_00765, MHAS_01019, ald_1, ald_3, ald_4, geoB_3, aldA_2, betB, ald_5, geoB_4, ald_6, ald_7, MHAS_03643, geoB_5, calB_2, geoB_6, MHAS_04974.
* N-Methylhistamine <=> Methylimidazole acetaldehyde. N-Methylhistamine + H2O + Oxygen <=> Methylimidazole acetaldehyde + Ammonia + Hydrogen peroxide (R04674, EC 1.4.3.4). Catalysed by monoamine oxidase: aofH.
* Nicotinamide-beta-riboside <=> Nicotinamide. Nicotinamide-beta-riboside + Orthophosphate <=> Nicotinamide + alpha-D-Ribose 1-phosphate (R02294, EC 2.4.2.1). Catalysed by purine-nucleoside phosphorylase: punA.
* Nicotinamide-beta-riboside <=> Nicotinamide D-ribonucleotide. Nicotinamide D-ribonucleotide + H2O <=> Nicotinamide-beta-riboside + Orthophosphate (R02323, EC 3.1.3.5). Catalysed by 5'-nucleotidase: nagD_1.
* Nicotinamide D-ribonucleotide <=> NAD+. NAD+ + H2O <=> AMP + Nicotinamide D-ribonucleotide (R00103, EC 3.6.1.22, 3.6.1.9). Catalysed by NAD+ diphosphatase: nudC; nucleoside triphosphate diphosphatase: mazG.
* Nicotinamide D-ribonucleotide <=> NAD+. ATP + Nicotinamide D-ribonucleotide <=> Diphosphate + NAD+ (R00137, EC 2.7.7.18). Catalysed by nicotinate-nucleotide adenylyltransferase: nadD.
* Nicotinamide D-ribonucleotide <=> Nicotinamide. Nicotinamide D-ribonucleotide + Diphosphate <=> Nicotinamide + 5-Phospho-alpha-D-ribose 1-diphosphate (R01271, EC 2.4.2.12). Catalysed by nicotinamide phosphoribosyltransferase: MHAS_04200.
* Nicotinamide D-ribonucleotide <=> Nicotinate D-ribonucleotide. Nicotinamide D-ribonucleotide + H2O <=> Nicotinate D-ribonucleotide + Ammonia (R02322, EC 3.5.1.42). Catalysed by nicotinamide-nucleotide amidase: cinA_5 (MHAS_02383), pncC (MHAS_04198).
* Deoxycytidine <=> Deoxyuridine. Deoxycytidine + H2O <=> Deoxyuridine + Ammonia (R02485, EC 3.5.4.5). Catalysed by cytidine deaminase: cdd.
* Deoxyuridine <=> dUMP. dUMP + H2O <=> Deoxyuridine + Orthophosphate (R02102, EC 3.1.3.5). Catalysed by 5'-nucleotidase: nagD_1.
* Deoxyuridine <=> Uracil. Deoxyuridine + Orthophosphate <=> Uracil + 2-Deoxy-D-ribose 1-phosphate (R02484, EC 2.4.2.4, 2.4.2.1). Catalysed by thymidine phosphorylase: deoA; purine-nucleoside phosphorylase: punA.
* beta-D-Fructose 6-phosphate <=> alpha-D-Glucose 6-phosphate. alpha-D-Glucose 6-phosphate <=> beta-D-Fructose 6-phosphate (R02740, EC 5.3.1.9). Catalysed by glucose-6-phosphate isomerase: pgi.
* 2-Deoxy-D-ribose 5-phosphate <=> D-Glyceraldehyde 3-phosphate. 2-Deoxy-D-ribose 5-phosphate <=> D-Glyceraldehyde 3-phosphate + Acetaldehyde (R01066, EC 4.1.2.4). Catalysed by deoxyribose-phosphate aldolase: deoC (MHAS_04846).
* 2-Deoxy-D-ribose 5-phosphate <=> Deoxyribose. 2-Deoxy-D-ribose 5-phosphate + ADP <=> Deoxyribose + ATP (R02750, EC 2.7.1.15). Catalysed by ribokinase: rbsK_rbiA.
* 3-Oxoacyl-[acyl-carrier protein] <=> (3R)-3-Hydroxyacyl-[acyl-carrier protein]. (3R)-3-Hydroxyacyl-[acyl-carrier protein] + NADP+ <=> 3-Oxoacyl-[acyl-carrier protein] + NADPH + H+ (R02767, EC 1.1.1.100). Catalysed by 3-oxoacyl-[acyl-carrier protein] reductase: fabG2_2, fabG_1, MHAS_02393, fabG_4, fabG_5, fabG_6, fabG_8, fabG_13, fabG_16, fabG_17.
* UDP-N-acetylmuramoyl-L-alanine <=> UDP-N-acetylmuramoyl-L-alanyl-D-glutamate. ATP + UDP-N-acetylmuramoyl-L-alanine + D-Glutamate <=> ADP + Orthophosphate + UDP-N-acetylmuramoyl-L-alanyl-D-glutamate (R02783, EC 6.3.2.9). Catalysed by UDP-N-acetylmuramoylalanine--D-glutamate ligase: murD_1 (MHAS_01545).
* UDP-N-acetylmuramoyl-L-alanyl-gamma-D-glutamyl-L-lysine <=> UDPMurNAc(oyl-L-Ala-D-gamma-Glu-L-Lys-D-Ala-D-Ala). ATP + UDP-N-acetylmuramoyl-L-alanyl-gamma-D-glutamyl-L-lysine + D-Alanyl-D-alanine <=> ADP + Orthophosphate + UDPMurNAc(oyl-L-Ala-D-gamma-Glu-L-Lys-D-Ala-D-Ala) (R04573, EC 6.3.2.10). Catalysed by UDP-N-acetylmuramoyl-tripeptide--D-alanyl-D-alanine ligase: murF.
* UDPMurNAc(oyl-L-Ala-D-gamma-Glu-L-Lys-D-Ala-D-Ala) <=> MurAc(oyl-L-Ala-D-gamma-Glu-L-Lys-D-Ala-D-Ala)-diphospho-undecaprenol. UDPMurNAc(oyl-L-Ala-D-gamma-Glu-L-Lys-D-Ala-D-Ala) + di-trans,poly-cis-Undecaprenyl phosphate <=> UMP + MurAc(oyl-L-Ala-D-gamma-Glu-L-Lys-D-Ala-D-Ala)-diphospho-undecaprenol (R05629, EC 2.7.8.13). Catalysed by phospho-N-acetylmuramoyl-pentapeptide-transferase: mraY.
* MurAc(oyl-L-Ala-D-gamma-Glu-L-Lys-D-Ala-D-Ala)-diphospho-undecaprenol <=> Undecaprenyl-diphospho-N-acetylmuramoyl-(N-acetylglucosamine)-L-alanyl-gamma-D-glutamyl-L-lysyl-D-alanyl-D-alanine. MurAc(oyl-L-Ala-D-gamma-Glu-L-Lys-D-Ala-D-Ala)-diphospho-undecaprenol + UDP-N-acetyl-alpha-D-glucosamine <=> Undecaprenyl-diphospho-N-acetylmuramoyl-(N-acetylglucosamine)-L-alanyl-gamma-D-glutamyl-L-lysyl-D-alanyl-D-alanine + UDP (R05662, EC 2.4.1.227). Catalysed by UDP-N-acetylglucosamine--N-acetylmuramyl-(pentapeptide) pyrophosphoryl-undecaprenol N-acetylglucosamine transferase: murG.
* Undecaprenyl-diphospho-N-acetylmuramoyl-(N-acetylglucosamine)-L-alanyl-gamma-D-glutamyl-L-lysyl-D-alanyl-D-alanine <=> Undecaprenyl-diphospho-N-acetylmuramoyl-(N-acetylglucosamine)-L-alanyl-D-isoglutaminyl-L-lysyl-D-alanyl-D-alanine. ATP + Undecaprenyl-diphospho-N-acetylmuramoyl-(N-acetylglucosamine)-L-alanyl-gamma-D-glutamyl-L-lysyl-D-alanyl-D-alanine + Ammonia <=> ADP + Orthophosphate + Undecaprenyl-diphospho-N-acetylmuramoyl-(N-acetylglucosamine)-L-alanyl-D-isoglutaminyl-L-lysyl-D-alanyl-D-alanine (R05030, EC 6.3.5.13). Catalysed by lipid II isoglutaminyl synthase (glutamine-hydrolysing): cbiA (MHAS_03931); lipid II isoglutaminyl synthase (glutamine-hydrolysing): murD_2 (MHAS_03930).
* XTP <=> Xanthosine 5'-phosphate. XTP + H2O <=> Xanthosine 5'-phosphate + Diphosphate (R02720, EC 3.6.1.66). Catalysed by XTP/dITP diphosphohydrolase: MHAS_02660.
* 5-Hydroxyindoleacetaldehyde <=> Serotonin. Serotonin + H2O + Oxygen <=> 5-Hydroxyindoleacetaldehyde + Ammonia + Hydrogen peroxide (R02908, EC 1.4.3.4). Catalysed by monoamine oxidase: aofH.
* Pantetheine <=> Pantetheine 4'-phosphate. ATP + Pantetheine <=> ADP + Pantetheine 4'-phosphate (R02971, EC 2.7.1.33). Catalysed by type I pantothenate kinase: coaA; type III pantothenate kinase: coaX.
* UDP-N-acetylmuramoyl-L-alanine <=> UDP-N-acetylmuramate. ATP + UDP-N-acetylmuramate + L-Alanine <=> ADP + Orthophosphate + UDP-N-acetylmuramoyl-L-alanine (R03193, EC 6.3.2.8). Catalysed by UDP-N-acetylmuramate--alanine ligase: murC (MHAS_01548).
* O-Acetyl-L-homoserine <=> L-Cystathionine. O-Acetyl-L-homoserine + L-Cysteine <=> L-Cystathionine + Acetate (R03217, EC 2.5.1.48). Catalysed by cystathionine gamma-synthase: metB.
* 4-Trimethylammoniobutanal <=> 4-Trimethylammoniobutanoate. 4-Trimethylammoniobutanal + NAD+ + H2O <=> 4-Trimethylammoniobutanoate + NADH + H+ (R03283, EC 1.2.1.3). Catalysed by aldehyde dehydrogenase (NAD+): geoB_1, aldA_1, MHAS_00765, MHAS_01019, ald_1, ald_3, ald_4, geoB_3, aldA_2, betB, ald_5, geoB_4, ald_6, ald_7, MHAS_03643, geoB_5, calB_2, geoB_6, MHAS_04974.
* 3-(2,3-Dihydroxyphenyl)propanoate <=> 2-Hydroxy-6-oxonona-2,4-diene-1,9-dioate. 3-(2,3-Dihydroxyphenyl)propanoate + Oxygen <=> 2-Hydroxy-6-oxonona-2,4-diene-1,9-dioate (R04376, EC 1.13.11.16). Catalysed by 2,3-dihydroxyphenylpropionate 1,2-dioxygenase: mhpB_1, mhpB_2.
* 2-Carboxy-2,5-dihydro-5-oxofuran-2-acetate <=> 2-Oxo-2,3-dihydrofuran-5-acetate. 2-Carboxy-2,5-dihydro-5-oxofuran-2-acetate <=> 2-Oxo-2,3-dihydrofuran-5-acetate + CO2 (R03470, EC 4.1.1.44). Catalysed by 4-carboxymuconolactone decarboxylase: MHAS_00705, MHAS_03640.
* Carbamate <=> Carbamoyl phosphate. ATP + Carbamate <=> ADP + Carbamoyl phosphate (R01395, EC 6.3.5.5). Catalysed by carbamoyl-phosphate synthase large subunit: carB; carbamoyl-phosphate synthase small subunit: carA.
* D-Allose 6-phosphate <=> D-Allulose 6-phosphate (R09030, EC 5.3.1.6). Catalysed by ribose 5-phosphate isomerase B: rpiB.
* L-Selenocysteine <=> L-Alanine + Hydrogen selenide. L-Selenocysteine + Reduced acceptor <=> Hydrogen selenide + L-Alanine + Acceptor (R03599, EC 4.4.1.16). Catalysed by cysteine desulfurase / selenocysteine lyase: csd (MHAS_02134).
* Aminoacetone <=> Methylglyoxal. Aminoacetone + H2O + Oxygen <=> Methylglyoxal + Ammonia + Hydrogen peroxide (R02529, EC 1.4.3.4). Catalysed by monoamine oxidase: aofH.
* Phylloquinone <=> Phylloquinol. Phylloquinone + NADH + H+ <=> Phylloquinol + NAD+ (R03816, EC 1.6.5.2). Catalysed by NAD(P)H dehydrogenase (quinone): pnpB.
* Glutaminyl-tRNA <=> L-Glutamyl-tRNA(Gln). Glutaminyl-tRNA + L-Glutamate + Orthophosphate + ADP <=> L-Glutamyl-tRNA(Gln) + L-Glutamine + ATP + H2O (R03905, EC 6.3.5.7). Catalysed by aspartyl-tRNA(Asn)/glutamyl-tRNA(Gln) amidotransferase subunit B: gatB (MHAS_00932); aspartyl-tRNA(Asn)/glutamyl-tRNA(Gln) amidotransferase subunit C: gatC (MHAS_00928).
* 3-Hydroxyisovaleryl-CoA <=> 3-Methylcrotonyl-CoA. 3-Hydroxyisovaleryl-CoA <=> 3-Methylcrotonyl-CoA + H2O (R04137, EC 4.2.1.17). Catalysed by enoyl-CoA hydratase: MHAS_00905, MHAS_01117, MHAS_02122, echA8_12; 3-hydroxyacyl-CoA dehydrogenase / enoyl-CoA hydratase / 3-hydroxybutyryl-CoA epimerase: fadJ.
* (2S,3S)-3-Hydroxy-2-methylbutanoyl-CoA <=> 2-Methylacetoacetyl-CoA. (2S,3S)-3-Hydroxy-2-methylbutanoyl-CoA + NAD+ <=> 2-Methylacetoacetyl-CoA + NADH + H+ (R04203, EC 1.1.1.35). Catalysed by 3-hydroxyacyl-CoA dehydrogenase / enoyl-CoA hydratase / 3-hydroxybutyryl-CoA epimerase: fadJ.
* (2S,3S)-3-Hydroxy-2-methylbutanoyl-CoA <=> 2-Methylbut-2-enoyl-CoA. (2S,3S)-3-Hydroxy-2-methylbutanoyl-CoA <=> 2-Methylbut-2-enoyl-CoA + H2O (R04204, EC 4.2.1.17). Catalysed by enoyl-CoA hydratase: MHAS_00905, MHAS_01117, MHAS_02122, echA8_12; 3-hydroxyacyl-CoA dehydrogenase / enoyl-CoA hydratase / 3-hydroxybutyryl-CoA epimerase: fadJ.
* 2-Methylbut-2-enoyl-CoA <=> (S)-2-Methylbutanoyl-CoA. (S)-2-Methylbutanoyl-CoA + Acceptor <=> 2-Methylbut-2-enoyl-CoA + Reduced acceptor (R03172, EC 1.3.8.5, 1.3.8.7). Catalysed by acyl-CoA dehydrogenase: carC_1, bcd, bbsG_1, acdA_4, MHAS_02471, bbsG_2, mmgC_5, MHAS_02597, bbsG_3, MHAS_03063, MHAS_03073, MHAS_03154, carC_5, mmgC_9, MHAS_04052, bbsG_4; short-chain 2-methylacyl-CoA dehydrogenase: acdA_3.
* 4-Hydroxyphenylethanol <=> 4-Hydroxyphenylacetaldehyde. 4-Hydroxyphenylethanol + NAD+ <=> 4-Hydroxyphenylacetaldehyde + NADH + H+ (R04304, EC 1.1.1.90). Catalysed by aryl-alcohol dehydrogenase: xylB_1, xylB_2.
* Cortolone <=> Tetrahydrocortisone. Cortolone + NAD+ <=> Tetrahydrocortisone + NADH + H+ (R04831, EC 1.1.1.53). Catalysed by 3alpha(or 20beta)-hydroxysteroid dehydrogenase: fabG3 (MHAS_01896), budC_1 (MHAS_02516).
* Cortol <=> Urocortisol. Cortol + NAD+ <=> Urocortisol + NADH + H+ (R04834, EC 1.1.1.53). Catalysed by 3alpha(or 20beta)-hydroxysteroid dehydrogenase: fabG3, budC_1.
* Pregnanediol <=> Pregnanolone. Pregnanediol + NAD+ <=> Pregnanolone + NADH + H+ (R04847, EC 1.1.1.53). Catalysed by 3alpha(or 20beta)-hydroxysteroid dehydrogenase: fabG3, budC_1.
* 3-(3-Hydroxyphenyl)propanoic acid <=> 3-(2,3-Dihydroxyphenyl)propanoate. 3-(3-Hydroxyphenyl)propanoic acid + Oxygen + NADH + H+ <=> 3-(2,3-Dihydroxyphenyl)propanoate + H2O + NAD+ (R06786, EC 1.14.13.127). Catalysed by 3-(3-hydroxy-phenyl)propionate hydroxylase: mhpA.
* 5-Hydroxyindoleacetaldehyde <=> 5-Hydroxyindoleacetate. 5-Hydroxyindoleacetaldehyde + NAD+ + H2O <=> 5-Hydroxyindoleacetate + H+ + NADH (R04903, EC 1.2.1.3). Catalysed by aldehyde dehydrogenase (NAD+): geoB_1, aldA_1, MHAS_00765, MHAS_01019, ald_1, ald_3, ald_4, geoB_3, aldA_2, betB, ald_5, geoB_4, ald_6, ald_7, MHAS_03643, geoB_5, calB_2, geoB_6, MHAS_04974.
* 5-Hydroxykynurenamine <=> 4,6-Dihydroxyquinoline. 5-Hydroxykynurenamine + H2O + Oxygen <=> 4,6-Dihydroxyquinoline + Ammonia + Hydrogen peroxide + H2O (R04908, EC 1.4.3.4). Catalysed by monoamine oxidase: aofH.
* Se-Methyl-L-selenocysteine <=> Methaneselenol. Se-Methyl-L-selenocysteine + H2O <=> Pyruvate + Ammonia + Methaneselenol (R09366, EC 4.4.1.1). Catalysed by cystathionine gamma-lyase: metC.
* L-Selenocysteine <=> L-Selenocystathionine. O-Phosphorylhomoserine + L-Selenocysteine <=> L-Selenocystathionine + Orthophosphate (R04944, EC 2.5.1.48). Catalysed by cystathionine gamma-synthase: metB.
* Selenohomocysteine <=> L-Selenomethionine. Selenohomocysteine + 5-Methyltetrahydropteroyltri-L-glutamate <=> L-Selenomethionine + Tetrahydropteroyltri-L-glutamate (R09365, EC 2.1.1.13). Catalysed by 5-methyltetrahydrofolate--homocysteine methyltransferase: metH.
* L-Selenomethionine <=> Methaneselenol. L-Selenomethionine + H2O <=> Methaneselenol + Ammonia + 2-Oxobutanoate (R04770, EC 4.4.1.1). Catalysed by cystathionine gamma-lyase: metC.
* L-Selenomethionine <=> Selenomethionyl-tRNA(Met). ATP + L-Selenomethionine + tRNA(Met) <=> AMP + Diphosphate + Selenomethionyl-tRNA(Met) (R04773, EC 6.1.1.10). Catalysed by methionyl-tRNA synthetase: metG (MHAS_03320).
* L-Selenocysteine <=> L-Selenocystathionine. O-Succinyl-L-homoserine + L-Selenocysteine <=> L-Selenocystathionine + Succinate (R04946, EC 2.5.1.48). Catalysed by cystathionine gamma-synthase: metB.
* trans-3-Chloroacrylic acid <=> trans-3-Chloroallyl aldehyde. trans-3-Chloroallyl aldehyde + H2O <=> trans-3-Chloroacrylic acid + 2 H+ (R05237, EC 1.2.1.3). Catalysed by aldehyde dehydrogenase (NAD+): geoB_1, aldA_1, MHAS_00765, MHAS_01019, ald_1, ald_3, ald_4, geoB_3, aldA_2, betB, ald_5, geoB_4, ald_6, ald_7, MHAS_03643, geoB_5, calB_2, geoB_6, MHAS_04974.
* trans-3-Chloroallyl aldehyde <=> trans-3-Chloro-2-propene-1-ol. trans-3-Chloro-2-propene-1-ol + NAD+ <=> trans-3-Chloroallyl aldehyde + NADH + H+ (R05233, EC 1.1.1.1). Catalysed by S-(hydroxymethyl)glutathione dehydrogenase / alcohol dehydrogenase: adhB_2; acetaldehyde dehydrogenase / alcohol dehydrogenase: adhE; alcohol dehydrogenase, propanol-preferring: adhA, adh.
* cis-3-Chloroacrylic acid <=> cis-3-Chloroallyl aldehyde. cis-3-Chloroallyl aldehyde + H2O <=> cis-3-Chloroacrylic acid + 2 H+ (R05238, EC 1.2.1.3). Catalysed by aldehyde dehydrogenase (NAD+): geoB_1, aldA_1, MHAS_00765, MHAS_01019, ald_1, ald_3, ald_4, geoB_3, aldA_2, betB, ald_5, geoB_4, ald_6, ald_7, MHAS_03643, geoB_5, calB_2, geoB_6, MHAS_04974.
* cis-3-Chloroallyl aldehyde <=> cis-3-Chloro-2-propene-1-ol. cis-3-Chloro-2-propene-1-ol + NAD+ <=> cis-3-Chloroallyl aldehyde + NADH + H+ (R05234, EC 1.1.1.1). Catalysed by S-(hydroxymethyl)glutathione dehydrogenase / alcohol dehydrogenase: adhB_2; acetaldehyde dehydrogenase / alcohol dehydrogenase: adhE; alcohol dehydrogenase, propanol-preferring: adhA, adh.
* Chloroacetic acid <=> Chloroacetaldehyde. Chloroacetaldehyde + NAD+ + H2O <=> Chloroacetic acid + NADH + H+ (R05286, EC 1.2.1.3). Catalysed by aldehyde dehydrogenase (NAD+): geoB_1, aldA_1, MHAS_00765, MHAS_01019, ald_1, ald_3, ald_4, geoB_3, aldA_2, betB, ald_5, geoB_4, ald_6, ald_7, MHAS_03643, geoB_5, calB_2, geoB_6, MHAS_04974.
* Chloroacetic acid <=> Glycolate. Chloroacetic acid + H2O <=> Glycolate + Hydrochloric acid (R05287, EC 3.8.1.2). Catalysed by 2-haloacid dehalogenase: hdl_IVa (MHAS_04148).
* Adipyl-CoA <=> 5-Carboxy-2-pentenoyl-CoA. Adipyl-CoA + FAD <=> 5-Carboxy-2-pentenoyl-CoA + FADH2 (R06943, EC 1.3.99.-). Catalysed by acyl-CoA dehydrogenase: mmgC_2 (MHAS_00804).
* Cobalt-precorrin 3 <=> Cobalt-precorrin 4. Cobalt-precorrin 3 + S-Adenosyl-L-methionine <=> Cobalt-precorrin 4 + S-Adenosyl-L-homocysteine (R05809, EC 2.1.1.131). Catalysed by precorrin-2 C20-methyltransferase / precorrin-3B C17-methyltransferase: cobIJ.
* L-Allothreonine <=> Glycine. L-Allothreonine <=> Glycine + Acetaldehyde (R06171, EC 4.1.2.48). Catalysed by threonine aldolase: ltaE.
* 4'-Hydroxyacetophenone <=> 4-Hydroxyphenyl acetate. 4'-Hydroxyacetophenone + NADPH + H+ + Oxygen <=> 4-Hydroxyphenyl acetate + NADP+ + H2O (R06892, EC 1.14.13.84). Catalysed by 4-hydroxyacetophenone monooxygenase: hapE_1 (MHAS_00653).
* Biotin sulfoxide <=> Biotin. Biotin sulfoxide + NADPH + H+ <=> Biotin + NADP+ + H2O (R10127, EC 1.-.-.-). Catalysed by biotin/methionine sulfoxide reductase: dmsA (MHAS_02358).
* (S)-2-Aminobutanoate <=> 2-Oxobutanoate. (S)-2-Aminobutanoate + 2-Oxoglutarate <=> 2-Oxobutanoate + L-Glutamate (R10991, EC 2.6.1.42). Catalysed by branched-chain amino acid aminotransferase: ilvE.
* (S)-2-Aminobutanoate <=> gamma-L-Glutamyl-L-2-aminobutyrate. ATP + L-Glutamate + (S)-2-Aminobutanoate <=> ADP + Orthophosphate + gamma-L-Glutamyl-L-2-aminobutyrate (R10993, EC 6.3.2.2). Catalysed by glutamate---cysteine ligase: egtA.
* Triacylated phosphatidyl-myo-inositol tetramannoside <=> Triacylated phosphatidyl-myo-inositol pentamannoside. beta-D-Mannosylphosphodecaprenol + Triacylated phosphatidyl-myo-inositol tetramannoside <=> Decaprenol phosphate + Triacylated phosphatidyl-myo-inositol pentamannoside (R11997, EC 2.4.1.-). Catalysed by alpha-1,2-mannosyltransferase: pimE (MHAS_02887).
* Bilirubin <=> Biliverdin. Bilirubin + Oxidised coenzyme F420-(gamma-Glu)n <=> Biliverdin + Reduced coenzyme F420-(gamma-Glu)n (R12481, EC 1.3.98.-). Catalysed by F420H(2)-dependent biliverdin reductase: MHAS_01617.

[Other genes on the map]
* ksi (MHAS_03236): Steroid Delta-isomerase [K01822; EC 5.3.3.1]
* MHAS_03651: hypothetical protein [K01822; EC 5.3.3.1]
* atpB (MHAS_02707): ATP synthase subunit a [K02108]
* atpFH (MHAS_02704): ATP synthase subunit b-delta [K02109, K02113]
* atpF (MHAS_02705): ATP synthase subunit b [K02109]
* atpE (MHAS_02706): ATP synthase subunit c [K02110]
* atpA (MHAS_02703): ATP synthase subunit alpha [K02111; EC 7.1.2.2, 7.2.2.1]
* atpD (MHAS_02701): ATP synthase subunit beta [K02112; EC 7.1.2.2, 7.2.2.1]
* atpC (MHAS_02700): ATP synthase epsilon chain [K02114]
* atpG (MHAS_02702): ATP synthase gamma chain [K02115]
* ctaD (MHAS_00898): putative cytochrome c oxidase subunit 1 [K02274; EC 7.1.1.9]
* ctaC (MHAS_01507): Cytochrome c oxidase subunit 2 [K02275; EC 7.1.1.9]
* ctaE_1 (MHAS_01514): putative cytochrome c oxidase subunit 3 [K02276; EC 7.1.1.9]
* paaE (MHAS_02642): 1,2-phenylacetyl-CoA epoxidase, subunit E [K02639]
* pbpB (MHAS_01541): Penicillin-binding protein PbpB [K03587; EC 3.4.16.4]
* MHAS_01827: NADH dehydrogenase-like protein [K03885; EC 1.6.5.9]
* MHAS_03277: NADH dehydrogenase-like protein [K03885; EC 1.6.5.9]
* MHAS_03325: NADH dehydrogenase-like protein [K03885; EC 1.6.5.9]
* ndh (MHAS_03327): NADH dehydrogenase [K03885; EC 1.6.5.9]
* qcrC (MHAS_01513): Cytochrome bc1 complex cytochrome c subunit [K03889; EC 7.1.1.8]
* qcrA (MHAS_01512): Cytochrome bc1 complex Rieske iron-sulfur subunit [K03890; EC 7.1.1.8]
* qcrB (MHAS_01511): Cytochrome bc1 complex cytochrome b subunit [K03891; EC 7.1.1.8]
* pbpA (MHAS_04206): Penicillin-binding protein A [K05364]
* dacB_1 (MHAS_00426): D-alanyl-D-alanine carboxypeptidase DacB [K07258; EC 3.4.16.4]
* dacF (MHAS_00988): D-alanyl-D-alanine carboxypeptidase DacF [K07258; EC 3.4.16.4]
* dacB_2 (MHAS_00989): D-alanyl-D-alanine carboxypeptidase DacB [K07258; EC 3.4.16.4]
* dacB_3 (MHAS_03835): D-alanyl-D-alanine carboxypeptidase DacB [K07259; EC 3.4.16.4, 3.4.21.-]
* vanYB (MHAS_02857): D-alanyl-D-alanine carboxypeptidase [K07260; EC 3.4.17.14]
* aftA (MHAS_04504): Galactan 5-O-arabinofuranosyltransferase [K13686; EC 2.4.2.46]
* aftB (MHAS_04492): Terminal beta-(1->2)-arabinofuranosyltransferase [K13687; EC 2.4.2.-]
* desA3 (MHAS_00542): NADPH-dependent stearoyl-CoA 9-desaturase [K22769; EC 1.14.19.-]
* MHAS_00541: NADPH oxidoreductase [K22770]
* ctaF (MHAS_01508): Cytochrome c oxidase polypeptide 4 [K27109; EC 7.1.1.9]
* msrR_1 (MHAS_00498): Regulatory protein MsrR [K27775]

[Modules complete in this genome]
* Valine/isoleucine biosynthesis, pyruvate => valine / 2-oxobutanoate => isoleucine (M00019)
* Serine biosynthesis, glycerate-3P => serine (M00020)
* GABA (gamma-Aminobutyrate) shunt (M00027)
* C10-C20 isoprenoid biosynthesis, bacteria (M00364)
* C10-C20 isoprenoid biosynthesis, archaea (M00365)
* Histidine biosynthesis, PRPP => histidine (M00026)
* Ornithine biosynthesis, glutamate => ornithine (M00028)
* Methionine degradation (M00035)
* De novo purine biosynthesis, PRPP + glutamine => IMP (M00048)
* Adenine ribonucleotide biosynthesis, IMP => ADP,ATP (M00049)
* Guanine ribonucleotide biosynthesis, IMP => GDP,GTP (M00050)
* Pyrimidine ribonucleotide biosynthesis, UMP => UDP/UTP,CDP/CTP (M00052)
* Ectoine biosynthesis, aspartate => ectoine (M00033)
* Deoxyribonucleotide biosynthesis, ADP/GDP/CDP/UDP => dATP/dGTP/dCTP/dUTP (M00053)
* beta-Oxidation, acyl-CoA synthesis (M00086)
* Cysteine biosynthesis, homocysteine + serine => cysteine (M00338)
* NADH:quinone oxidoreductase, prokaryotes (M00144)
* Succinate dehydrogenase, prokaryotes (M00149)
* Citrate cycle, first carbon oxidation, oxaloacetate => 2-oxoglutarate (M00010)
* Citrate cycle, second carbon oxidation, 2-oxoglutarate => oxaloacetate (M00011)
* Glyoxylate cycle (M00012)
* Glycolysis, core module involving three-carbon compounds (M00002)
* Gluconeogenesis, oxaloacetate => fructose-6P (M00003)
* Pentose phosphate pathway (Pentose phosphate cycle) (M00004)
* PRPP biosynthesis, ribose-5P => PRPP (M00005)
* Pentose phosphate pathway, oxidative phase, glucose-6P => ribulose-5P (M00006)
* Glycolysis (Embden-Meyerhof pathway), glucose => pyruvate (M00001)
* NAD biosynthesis, aspartate => quinolinate => NAD (M00115)
* Pantothenate biosynthesis, valine/L-aspartate => pantothenate (M00119)
* Pentose phosphate pathway, non-oxidative phase, fructose-6P => ribose-5P (M00007)
* Citrate cycle (TCA cycle, Krebs cycle) (M00009)
* Proline biosynthesis, glutamate => proline (M00015)
* Lysine biosynthesis, succinyl-DAP pathway, aspartate => lysine (M00016)
* Threonine biosynthesis, aspartate => homoserine => threonine (M00018)
* Coenzyme A biosynthesis, pantothenate => CoA (M00120)
* Cobalamin biosynthesis, cobyrinate a,c-diamide => cobalamin (M00122)
* Biotin biosynthesis, pimeloyl-ACP/CoA => biotin (M00123)
* C5 isoprenoid biosynthesis, non-mevalonate pathway (M00096)
* Lycopene biosynthesis, geranylgeranyl-PP => lycopene (M00097)
* Propanoyl-CoA metabolism, propanoyl-CoA => succinyl-CoA (M00741)
* Assimilatory sulfate reduction, sulfate => H2S (M00176)
* Trans-cinnamate degradation, trans-cinnamate => acetyl-CoA (M00545)
* Cytochrome bc1 complex respiratory unit (M00151)
* Cytochrome c oxidase, prokaryotes (M00155)
* UDP-Glc biosynthesis, Glc => UDP-Glc (M00549)
* Glycine cleavage system (M00621)
* UDP-Gal biosynthesis, Gal => UDP-Gal (M00554)
* Isoleucine biosynthesis, threonine => 2-oxobutanoate => isoleucine (M00570)
* F-type ATPase, prokaryotes and chloroplasts (M00157)
* Phosphate acetyltransferase-acetate kinase pathway, acetyl-CoA => acetate (M00579)
* Leucine biosynthesis, 2-oxoisovalerate => 2-oxoisocaproate (M00432)
* Fatty acid biosynthesis, initiation (M00082)
* Fatty acid biosynthesis, elongation (M00083)
* CAM (Crassulacean acid metabolism), dark (M00168)
* Pyruvate oxidation, pyruvate => acetyl-CoA (M00307)
* beta-Oxidation (M00087)
* Phosphatidylethanolamine (PE) biosynthesis, PA => PS => PE (M00093)
* Arginine biosynthesis, ornithine => arginine (M00844)
* Siroheme biosynthesis, glutamyl-tRNA => siroheme (M00846)
* dTDP-L-Rha biosynthesis, Glc-1P => dTDP-L-Rha (M00793)
* Glycogen biosynthesis, glucose-1P => glycogen/starch (M00854)
* Lipoic acid biosynthesis, plants and bacteria, octanoyl-ACP => dihydrolipoyl-E2/H (M00881)
* Pyrimidine deoxyribonucleotide biosynthesis, UDP => dTTP (M00938)
* Proline degradation, proline => glutamate (M00970)
* Heme biosynthesis, bacteria, glutamyl-tRNA => coproporphyrin III => heme (M00926)
* UDP-GlcNAc biosynthesis, prokaryotes, Fru-6P => UDP-GlcNAc (M00909)
* Pyridoxal phosphate biosynthesis, R5P + glyceraldehyde-3P + glutamine => pyridoxal-P (M00916)
* UDP-MurNAc biosynthesis, Fru-6P => UDP-MurNAc (M00995)
* Ergothioneine biosynthesis, bacteria, histidine => ergothioneine (M01062)
* Galactofuranan biosynthesis, decaprenyl phosphate + UDP-GlcNAc (+ dTDP-Rha/UDP-Galf) => GL-5 (M00888)
* Mycolic acid biosynthesis, meromycolic acid + alpha-carboxyacyl-CoA + trehalose => TMM => TDM/mAGP/GMM (M00887)
* UDP-Galf biosynthesis, UDP-Glc => UDP-Galf (M01004)
* GDP-Man biosynthesis, Fru-6P => GDP-Man (M01000)

[Related pathways]
* Glycolysis / Gluconeogenesis; Citrate cycle (TCA cycle); Pentose phosphate pathway; Pentose and glucuronate interconversions; Fructose and mannose metabolism; Galactose metabolism; Fatty acid biosynthesis; Fatty acid degradation; Steroid biosynthesis; Secondary bile acid biosynthesis; Ubiquinone and other terpenoid-quinone biosynthesis; Oxidative phosphorylation; Arginine biosynthesis; Purine metabolism; Pyrimidine metabolism; Alanine, aspartate and glutamate metabolism; Glycine, serine and threonine metabolism; Monobactam biosynthesis; Cysteine and methionine metabolism; Valine, leucine and isoleucine degradation; Valine, leucine and isoleucine biosynthesis; Lysine biosynthesis; Lysine degradation; Arginine and proline metabolism; Carbapenem biosynthesis; Histidine metabolism; Tyrosine metabolism; Phenylalanine metabolism; Chlorocyclohexane and chlorobenzene degradation; Benzoate degradation; Fluorobenzoate degradation; Tryptophan metabolism; Phenylalanine, tyrosine and tryptophan biosynthesis; Novobiocin biosynthesis; beta-Alanine metabolism; Taurine and hypotaurine metabolism; Phosphonate and phosphinate metabolism; Selenocompound metabolism; Cyanoamino acid metabolism; D-Amino acid metabolism; Glutathione metabolism; Starch and sucrose metabolism; Other types of O-glycan biosynthesis; Mannose type O-glycan biosynthesis; Amino sugar and nucleotide sugar metabolism; Streptomycin biosynthesis; Polyketide sugar unit biosynthesis; Acarbose and validamycin biosynthesis; Lipopolysaccharide biosynthesis; O-Antigen nucleotide sugar biosynthesis; O-Antigen repeat unit biosynthesis; Exopolysaccharide biosynthesis; Peptidoglycan biosynthesis; Teichoic acid biosynthesis; Glycerolipid metabolism; Inositol phosphate metabolism; Glycerophospholipid metabolism; alpha-Linolenic acid metabolism; Pyruvate metabolism; Dioxin degradation; Xylene degradation; Toluene degradation; Chloroalkane and chloroalkene degradation; Naphthalene degradation; Aminobenzoate degradation; Glyoxylate and dicarboxylate metabolism; Propanoate metabolism; Styrene degradation; Butanoate metabolism; C5-Branched dibasic acid metabolism; One carbon pool by folate; Methane metabolism; Carbon fixation by Calvin cycle; Other carbon fixation pathways; Thiamine metabolism; Riboflavin metabolism; Vitamin B6 metabolism; Nicotinate and nicotinamide metabolism; Pantothenate and CoA biosynthesis; Biotin metabolism; Lipoic acid metabolism; Folate biosynthesis; Atrazine degradation; Porphyrin metabolism; Terpenoid backbone biosynthesis; Limonene degradation; Carotenoid biosynthesis; Pinene, camphor and geraniol degradation; Nitrogen metabolism; Sulfur metabolism; Caprolactam degradation; Steroid degradation; Biosynthesis of unsaturated fatty acids; Biosynthesis of siderophore group nonribosomal peptides; Biosynthesis of enediyne antibiotics
